sucrose degradation III (sucrose invertase) in an organism or community that the file does not name
Subsystem of Mergem of  translated to metanetx (mergem v1.1.0) (natJimenez/eukaryo_methods), a genome-scale metabolic model of an organism or community that the file does not name. It holds 3 reactions and 9 genes.

1. sucrose α-glucosidase
   sucrose + H2O → β-D-fructofuranose + D-glucopyranose  (cytosol)
   Genes: gp_EGW__ZERO____EIGHT____NINE____EIGHT____TWO______FOUR____SIX______ONE__ or gp_EGW__ZERO____THREE____FOUR____SIX____FIVE______FOUR____SIX______ONE__

2. fructokinase
   β-D-fructofuranose + ATP → H+ + β-D-fructofuranose 6-phosphate + ADP  (cytosol)
   Genes: gp_EGW__ZERO____EIGHT____SIX____TWO____SIX______FOUR____SIX______ONE__ or gp_EGV__NINE____FIVE____EIGHT____SIX____TWO______FOUR____SIX______ONE__ or gp_EGW__ZERO____TWO____FOUR____TWO____ZERO______FOUR____SIX______ONE__ or gp_EGV__NINE____THREE____SEVEN____EIGHT____THREE______FOUR____SIX______ONE__ or gp_EGV__NINE____SIX____THREE____FOUR____ZERO______FOUR____SIX______ONE__ or gp_EGV__NINE____SIX____FOUR____EIGHT____NINE______FOUR____SIX______ONE__ or gp_EGV__NINE____THREE____SEVEN____EIGHT____FOUR______FOUR____SIX______ONE__

3. glucokinase
   D-glucopyranose + ATP → D-glucopyranose 6-phosphate + ADP + H+  (cytosol)
   Genes: gp_EGV__NINE____FIVE____EIGHT____SIX____TWO______FOUR____SIX______ONE__ or gp_EGW__ZERO____TWO____FOUR____TWO____ZERO______FOUR____SIX______ONE__ or gp_EGW__ZERO____EIGHT____SIX____TWO____SIX______FOUR____SIX______ONE__ or gp_EGV__NINE____THREE____SEVEN____EIGHT____THREE______FOUR____SIX______ONE__ or gp_EGV__NINE____SIX____THREE____FOUR____ZERO______FOUR____SIX______ONE__ or gp_EGV__NINE____SIX____FOUR____EIGHT____NINE______FOUR____SIX______ONE__ or gp_EGV__NINE____THREE____SEVEN____EIGHT____FOUR______FOUR____SIX______ONE__